Lightreactions in an organism or community that the file does not name (part 29 of 52)
Subsystem of Model Exported from COBRA Toolbox (emilpaulitz/PCM), a genome-scale metabolic model of an organism or community that the file does not name. It holds 1629 reactions and 110 genes.

- 2 H2O, water [chloroplast] + 4 H+, proton [chloroplast] + 4 Photon [chloroplast] + 2 Plastoquinone-9 [chloroplast] + 0.0101535 prot_G00236 [chloroplast] + 0.00851752 prot_G00247 [chloroplast] + 0.0043989 prot_G00294 [chloroplast] + 0.00585607 prot_G00357 [chloroplast] + 0.00411388 prot_G00602 [chloroplast] + 0.00354605 prot_G00645 [chloroplast] + 0.00334461 prot_G00899 [chloroplast] + 0.0105954 prot_G00948 [chloroplast] + 0.00721216 prot_G00996 [chloroplast] + 0.0266649 prot_G01579 [chloroplast] + 0.0033811 prot_G01591 [chloroplast] + 0.0170967 prot_G01606 [chloroplast] + 0.0118793 prot_G01719 [chloroplast] + 0.0144323 prot_P56761 [chloroplast] + 0.00342562 prot_P56779 [chloroplast] + 0.00150243 prot_P56781 [chloroplast] + 0.0025454 prot_P56782 [chloroplast] + 0.00239724 prot_P56790 [chloroplast] + 0.00163125 prot_P60129 [chloroplast] + 0.00139477 prot_P61839 [chloroplast] + 0.00161446 prot_P62095 [chloroplast] + 0.00152104 prot_P62100 [chloroplast] + 0.00138054 prot_P62109 [chloroplast] + 0.00172321 prot_P62113 [chloroplast] -> O2, oxygen [chloroplast] + 4 H+, proton [thylakoidLumen] + 2 Plastoquinol-9 [chloroplast]. photosystem II (EC 1.10.3.9), encoded by ATSah_0_CG10480 and ATSah_0_CG10990 and ATSah_0_CG11090 and ATSah_0_CG11620 and ATSah_0_1G15510 and ATSah_0_1G42560 and ATSah_0_1G60130 and ATSah_0_1G70900 and ATSah_0_2G15380 and ATSah_0_2G30860 and ATSah_0_3G30240 and ATSah_0_3G46130 and ATSah_0_4G29200 and AtCg00070 and AtCg00080 and AtCg00220 and AtCg00270 and AtCg00300 and AtCg00550 and AtCg00560 and AtCg00570 and AtCg00580 and AtCg00690 and AtCg00700.
- 2 H2O, water [chloroplast] + 4 H+, proton [chloroplast] + 4 Photon [chloroplast] + 2 Plastoquinone-9 [chloroplast] + 0.0101535 prot_G00236 [chloroplast] + 0.00851752 prot_G00247 [chloroplast] + 0.0043989 prot_G00294 [chloroplast] + 0.00585607 prot_G00357 [chloroplast] + 0.00411388 prot_G00602 [chloroplast] + 0.00354605 prot_G00645 [chloroplast] + 0.00334461 prot_G00899 [chloroplast] + 0.0105954 prot_G00948 [chloroplast] + 0.00721216 prot_G00996 [chloroplast] + 0.0266649 prot_G01579 [chloroplast] + 0.0170967 prot_G01637 [chloroplast] + 0.0033811 prot_G01673 [chloroplast] + 0.0118793 prot_G01719 [chloroplast] + 0.0144323 prot_P56761 [chloroplast] + 0.00342562 prot_P56779 [chloroplast] + 0.00150243 prot_P56781 [chloroplast] + 0.0025454 prot_P56782 [chloroplast] + 0.00239724 prot_P56790 [chloroplast] + 0.00163125 prot_P60129 [chloroplast] + 0.00139477 prot_P61839 [chloroplast] + 0.00161446 prot_P62095 [chloroplast] + 0.00152104 prot_P62100 [chloroplast] + 0.00138054 prot_P62109 [chloroplast] + 0.00172321 prot_P62113 [chloroplast] -> O2, oxygen [chloroplast] + 4 H+, proton [thylakoidLumen] + 2 Plastoquinol-9 [chloroplast]. photosystem II (EC 1.10.3.9), encoded by ATSah_0_CG10480 and ATSah_0_CG10980 and ATSah_0_CG11100 and ATSah_0_CG11620 and ATSah_0_1G15510 and ATSah_0_1G42560 and ATSah_0_1G60130 and ATSah_0_1G70900 and ATSah_0_2G15380 and ATSah_0_2G30860 and ATSah_0_3G30240 and ATSah_0_3G46130 and ATSah_0_4G29200 and AtCg00070 and AtCg00080 and AtCg00220 and AtCg00270 and AtCg00300 and AtCg00550 and AtCg00560 and AtCg00570 and AtCg00580 and AtCg00690 and AtCg00700.
- 2 H2O, water [chloroplast] + 4 H+, proton [chloroplast] + 4 Photon [chloroplast] + 2 Plastoquinone-9 [chloroplast] + 0.0101535 prot_G00236 [chloroplast] + 0.00851752 prot_G00247 [chloroplast] + 0.0043989 prot_G00294 [chloroplast] + 0.00585607 prot_G00357 [chloroplast] + 0.00411388 prot_G00602 [chloroplast] + 0.00354605 prot_G00645 [chloroplast] + 0.00334461 prot_G00899 [chloroplast] + 0.00721216 prot_G00996 [chloroplast] + 0.0106338 prot_G01424 [chloroplast] + 0.0033811 prot_G01591 [chloroplast] + 0.0170967 prot_G01637 [chloroplast] + 0.0118793 prot_G01693 [chloroplast] + 0.0266649 prot_G01722 [chloroplast] + 0.0144323 prot_P56761 [chloroplast] + 0.00342562 prot_P56779 [chloroplast] + 0.00150243 prot_P56781 [chloroplast] + 0.0025454 prot_P56782 [chloroplast] + 0.00239724 prot_P56790 [chloroplast] + 0.00163125 prot_P60129 [chloroplast] + 0.00139477 prot_P61839 [chloroplast] + 0.00161446 prot_P62095 [chloroplast] + 0.00152104 prot_P62100 [chloroplast] + 0.00138054 prot_P62109 [chloroplast] + 0.00172321 prot_P62113 [chloroplast] -> O2, oxygen [chloroplast] + 4 H+, proton [thylakoidLumen] + 2 Plastoquinol-9 [chloroplast]. photosystem II (EC 1.10.3.9), encoded by ATSah_0_CG10620 and ATSah_0_CG10980 and ATSah_0_CG10990 and ATSah_0_CG11420 and ATSah_0_1G15510 and ATSah_0_1G42560 and ATSah_0_1G60130 and ATSah_0_1G70900 and ATSah_0_2G15380 and ATSah_0_2G30860 and ATSah_0_3G30240 and ATSah_0_4G29200 and ATSah_0_5G64760 and AtCg00070 and AtCg00080 and AtCg00220 and AtCg00270 and AtCg00300 and AtCg00550 and AtCg00560 and AtCg00570 and AtCg00580 and AtCg00690 and AtCg00700.
- 2 H2O, water [chloroplast] + 4 H+, proton [chloroplast] + 4 Photon [chloroplast] + 2 Plastoquinone-9 [chloroplast] + 0.0101535 prot_G00236 [chloroplast] + 0.00851752 prot_G00247 [chloroplast] + 0.0043989 prot_G00294 [chloroplast] + 0.00585607 prot_G00357 [chloroplast] + 0.00411388 prot_G00602 [chloroplast] + 0.00354605 prot_G00645 [chloroplast] + 0.00334461 prot_G00899 [chloroplast] + 0.0105954 prot_G00948 [chloroplast] + 0.00721216 prot_G00996 [chloroplast] + 0.0170967 prot_G01606 [chloroplast] + 0.0266649 prot_G01623 [chloroplast] + 0.0033811 prot_G01673 [chloroplast] + 0.0118793 prot_G01693 [chloroplast] + 0.0144323 prot_P56761 [chloroplast] + 0.00342562 prot_P56779 [chloroplast] + 0.00150243 prot_P56781 [chloroplast] + 0.0025454 prot_P56782 [chloroplast] + 0.00239724 prot_P56790 [chloroplast] + 0.00163125 prot_P60129 [chloroplast] + 0.00139477 prot_P61839 [chloroplast] + 0.00161446 prot_P62095 [chloroplast] + 0.00152104 prot_P62100 [chloroplast] + 0.00138054 prot_P62109 [chloroplast] + 0.00172321 prot_P62113 [chloroplast] -> O2, oxygen [chloroplast] + 4 H+, proton [thylakoidLumen] + 2 Plastoquinol-9 [chloroplast]. photosystem II (EC 1.10.3.9), encoded by ATSah_0_CG10560 and ATSah_0_CG11090 and ATSah_0_CG11100 and ATSah_0_CG11420 and ATSah_0_1G15510 and ATSah_0_1G42560 and ATSah_0_1G60130 and ATSah_0_1G70900 and ATSah_0_2G15380 and ATSah_0_2G30860 and ATSah_0_3G30240 and ATSah_0_3G46130 and ATSah_0_4G29200 and AtCg00070 and AtCg00080 and AtCg00220 and AtCg00270 and AtCg00300 and AtCg00550 and AtCg00560 and AtCg00570 and AtCg00580 and AtCg00690 and AtCg00700.
- 2 H2O, water [chloroplast] + 4 H+, proton [chloroplast] + 4 Photon [chloroplast] + 2 Plastoquinone-9 [chloroplast] + 0.0101535 prot_G00236 [chloroplast] + 0.00851752 prot_G00247 [chloroplast] + 0.0043989 prot_G00294 [chloroplast] + 0.00585607 prot_G00357 [chloroplast] + 0.00411388 prot_G00602 [chloroplast] + 0.00354605 prot_G00645 [chloroplast] + 0.00334461 prot_G00899 [chloroplast] + 0.0105954 prot_G00948 [chloroplast] + 0.00721216 prot_G00996 [chloroplast] + 0.0033811 prot_G01591 [chloroplast] + 0.0170967 prot_G01606 [chloroplast] + 0.0118793 prot_G01693 [chloroplast] + 0.0266649 prot_G01737 [chloroplast] + 0.0144323 prot_P56761 [chloroplast] + 0.00342562 prot_P56779 [chloroplast] + 0.00150243 prot_P56781 [chloroplast] + 0.0025454 prot_P56782 [chloroplast] + 0.00239724 prot_P56790 [chloroplast] + 0.00163125 prot_P60129 [chloroplast] + 0.00139477 prot_P61839 [chloroplast] + 0.00161446 prot_P62095 [chloroplast] + 0.00152104 prot_P62100 [chloroplast] + 0.00138054 prot_P62109 [chloroplast] + 0.00172321 prot_P62113 [chloroplast] -> O2, oxygen [chloroplast] + 4 H+, proton [thylakoidLumen] + 2 Plastoquinol-9 [chloroplast]. photosystem II (EC 1.10.3.9), encoded by ATSah_0_CG10660 and ATSah_0_CG10990 and ATSah_0_CG11090 and ATSah_0_CG11420 and ATSah_0_1G15510 and ATSah_0_1G42560 and ATSah_0_1G60130 and ATSah_0_1G70900 and ATSah_0_2G15380 and ATSah_0_2G30860 and ATSah_0_3G30240 and ATSah_0_3G46130 and ATSah_0_4G29200 and AtCg00070 and AtCg00080 and AtCg00220 and AtCg00270 and AtCg00300 and AtCg00550 and AtCg00560 and AtCg00570 and AtCg00580 and AtCg00690 and AtCg00700.
- 2 H2O, water [chloroplast] + 4 H+, proton [chloroplast] + 4 Photon [chloroplast] + 2 Plastoquinone-9 [chloroplast] + 0.0101535 prot_G00236 [chloroplast] + 0.00851752 prot_G00247 [chloroplast] + 0.0043989 prot_G00294 [chloroplast] + 0.00585607 prot_G00357 [chloroplast] + 0.00411388 prot_G00602 [chloroplast] + 0.00354605 prot_G00645 [chloroplast] + 0.00334461 prot_G00899 [chloroplast] + 0.0105954 prot_G00948 [chloroplast] + 0.00721216 prot_G00996 [chloroplast] + 0.0170967 prot_G01637 [chloroplast] + 0.0033811 prot_G01673 [chloroplast] + 0.0118793 prot_G01693 [chloroplast] + 0.0266649 prot_G01737 [chloroplast] + 0.0144323 prot_P56761 [chloroplast] + 0.00342562 prot_P56779 [chloroplast] + 0.00150243 prot_P56781 [chloroplast] + 0.0025454 prot_P56782 [chloroplast] + 0.00239724 prot_P56790 [chloroplast] + 0.00163125 prot_P60129 [chloroplast] + 0.00139477 prot_P61839 [chloroplast] + 0.00161446 prot_P62095 [chloroplast] + 0.00152104 prot_P62100 [chloroplast] + 0.00138054 prot_P62109 [chloroplast] + 0.00172321 prot_P62113 [chloroplast] -> O2, oxygen [chloroplast] + 4 H+, proton [thylakoidLumen] + 2 Plastoquinol-9 [chloroplast]. photosystem II (EC 1.10.3.9), encoded by ATSah_0_CG10660 and ATSah_0_CG10980 and ATSah_0_CG11100 and ATSah_0_CG11420 and ATSah_0_1G15510 and ATSah_0_1G42560 and ATSah_0_1G60130 and ATSah_0_1G70900 and ATSah_0_2G15380 and ATSah_0_2G30860 and ATSah_0_3G30240 and ATSah_0_3G46130 and ATSah_0_4G29200 and AtCg00070 and AtCg00080 and AtCg00220 and AtCg00270 and AtCg00300 and AtCg00550 and AtCg00560 and AtCg00570 and AtCg00580 and AtCg00690 and AtCg00700.
- 2 H2O, water [chloroplast] + 4 H+, proton [chloroplast] + 4 Photon [chloroplast] + 2 Plastoquinone-9 [chloroplast] + 0.0101535 prot_G00236 [chloroplast] + 0.00851752 prot_G00247 [chloroplast] + 0.0043989 prot_G00294 [chloroplast] + 0.00585607 prot_G00357 [chloroplast] + 0.00411388 prot_G00602 [chloroplast] + 0.00354605 prot_G00645 [chloroplast] + 0.00334461 prot_G00899 [chloroplast] + 0.0105954 prot_G00948 [chloroplast] + 0.00721216 prot_G00996 [chloroplast] + 0.0170967 prot_G01606 [chloroplast] + 0.0266649 prot_G01623 [chloroplast] + 0.0033811 prot_G01701 [chloroplast] + 0.0118793 prot_G01719 [chloroplast] + 0.0144323 prot_P56761 [chloroplast] + 0.00342562 prot_P56779 [chloroplast] + 0.00150243 prot_P56781 [chloroplast] + 0.0025454 prot_P56782 [chloroplast] + 0.00239724 prot_P56790 [chloroplast] + 0.00163125 prot_P60129 [chloroplast] + 0.00139477 prot_P61839 [chloroplast] + 0.00161446 prot_P62095 [chloroplast] + 0.00152104 prot_P62100 [chloroplast] + 0.00138054 prot_P62109 [chloroplast] + 0.00172321 prot_P62113 [chloroplast] -> O2, oxygen [chloroplast] + 4 H+, proton [thylakoidLumen] + 2 Plastoquinol-9 [chloroplast]. photosystem II (EC 1.10.3.9), encoded by ATSah_0_CG10560 and ATSah_0_CG10890 and ATSah_0_CG11090 and ATSah_0_CG11620 and ATSah_0_1G15510 and ATSah_0_1G42560 and ATSah_0_1G60130 and ATSah_0_1G70900 and ATSah_0_2G15380 and ATSah_0_2G30860 and ATSah_0_3G30240 and ATSah_0_3G46130 and ATSah_0_4G29200 and AtCg00070 and AtCg00080 and AtCg00220 and AtCg00270 and AtCg00300 and AtCg00550 and AtCg00560 and AtCg00570 and AtCg00580 and AtCg00690 and AtCg00700.
- 2 H2O, water [chloroplast] + 4 H+, proton [chloroplast] + 4 Photon [chloroplast] + 2 Plastoquinone-9 [chloroplast] + 0.0101535 prot_G00236 [chloroplast] + 0.00851752 prot_G00247 [chloroplast] + 0.0043989 prot_G00294 [chloroplast] + 0.00585607 prot_G00357 [chloroplast] + 0.00411388 prot_G00602 [chloroplast] + 0.00354605 prot_G00645 [chloroplast] + 0.00334461 prot_G00899 [chloroplast] + 0.0105954 prot_G00948 [chloroplast] + 0.00721216 prot_G00996 [chloroplast] + 0.0266649 prot_G01623 [chloroplast] + 0.0033811 prot_G01673 [chloroplast] + 0.0170967 prot_G01712 [chloroplast] + 0.0118793 prot_G01719 [chloroplast] + 0.0144323 prot_P56761 [chloroplast] + 0.00342562 prot_P56779 [chloroplast] + 0.00150243 prot_P56781 [chloroplast] + 0.0025454 prot_P56782 [chloroplast] + 0.00239724 prot_P56790 [chloroplast] + 0.00163125 prot_P60129 [chloroplast] + 0.00139477 prot_P61839 [chloroplast] + 0.00161446 prot_P62095 [chloroplast] + 0.00152104 prot_P62100 [chloroplast] + 0.00138054 prot_P62109 [chloroplast] + 0.00172321 prot_P62113 [chloroplast] -> O2, oxygen [chloroplast] + 4 H+, proton [thylakoidLumen] + 2 Plastoquinol-9 [chloroplast]. photosystem II (EC 1.10.3.9), encoded by ATSah_0_CG10560 and ATSah_0_CG10880 and ATSah_0_CG11100 and ATSah_0_CG11620 and ATSah_0_1G15510 and ATSah_0_1G42560 and ATSah_0_1G60130 and ATSah_0_1G70900 and ATSah_0_2G15380 and ATSah_0_2G30860 and ATSah_0_3G30240 and ATSah_0_3G46130 and ATSah_0_4G29200 and AtCg00070 and AtCg00080 and AtCg00220 and AtCg00270 and AtCg00300 and AtCg00550 and AtCg00560 and AtCg00570 and AtCg00580 and AtCg00690 and AtCg00700.
- 2 H2O, water [chloroplast] + 4 H+, proton [chloroplast] + 4 Photon [chloroplast] + 2 Plastoquinone-9 [chloroplast] + 0.0101535 prot_G00236 [chloroplast] + 0.00851752 prot_G00247 [chloroplast] + 0.0043989 prot_G00294 [chloroplast] + 0.00585607 prot_G00357 [chloroplast] + 0.00411388 prot_G00602 [chloroplast] + 0.00354605 prot_G00645 [chloroplast] + 0.00334461 prot_G00899 [chloroplast] + 0.0105954 prot_G00948 [chloroplast] + 0.00721216 prot_G00996 [chloroplast] + 0.0170967 prot_G01637 [chloroplast] + 0.0033811 prot_G01701 [chloroplast] + 0.0118793 prot_G01719 [chloroplast] + 0.0266649 prot_G01737 [chloroplast] + 0.0144323 prot_P56761 [chloroplast] + 0.00342562 prot_P56779 [chloroplast] + 0.00150243 prot_P56781 [chloroplast] + 0.0025454 prot_P56782 [chloroplast] + 0.00239724 prot_P56790 [chloroplast] + 0.00163125 prot_P60129 [chloroplast] + 0.00139477 prot_P61839 [chloroplast] + 0.00161446 prot_P62095 [chloroplast] + 0.00152104 prot_P62100 [chloroplast] + 0.00138054 prot_P62109 [chloroplast] + 0.00172321 prot_P62113 [chloroplast] -> O2, oxygen [chloroplast] + 4 H+, proton [thylakoidLumen] + 2 Plastoquinol-9 [chloroplast]. photosystem II (EC 1.10.3.9), encoded by ATSah_0_CG10660 and ATSah_0_CG10890 and ATSah_0_CG10980 and ATSah_0_CG11620 and ATSah_0_1G15510 and ATSah_0_1G42560 and ATSah_0_1G60130 and ATSah_0_1G70900 and ATSah_0_2G15380 and ATSah_0_2G30860 and ATSah_0_3G30240 and ATSah_0_3G46130 and ATSah_0_4G29200 and AtCg00070 and AtCg00080 and AtCg00220 and AtCg00270 and AtCg00300 and AtCg00550 and AtCg00560 and AtCg00570 and AtCg00580 and AtCg00690 and AtCg00700.
- 2 H2O, water [chloroplast] + 4 H+, proton [chloroplast] + 4 Photon [chloroplast] + 2 Plastoquinone-9 [chloroplast] + 0.0101535 prot_G00236 [chloroplast] + 0.00851752 prot_G00247 [chloroplast] + 0.0043989 prot_G00294 [chloroplast] + 0.00585607 prot_G00357 [chloroplast] + 0.00411388 prot_G00602 [chloroplast] + 0.00354605 prot_G00645 [chloroplast] + 0.00334461 prot_G00899 [chloroplast] + 0.0105954 prot_G00948 [chloroplast] + 0.00721216 prot_G00996 [chloroplast] + 0.0033811 prot_G01591 [chloroplast] + 0.0170967 prot_G01712 [chloroplast] + 0.0118793 prot_G01719 [chloroplast] + 0.0266649 prot_G01737 [chloroplast] + 0.0144323 prot_P56761 [chloroplast] + 0.00342562 prot_P56779 [chloroplast] + 0.00150243 prot_P56781 [chloroplast] + 0.0025454 prot_P56782 [chloroplast] + 0.00239724 prot_P56790 [chloroplast] + 0.00163125 prot_P60129 [chloroplast] + 0.00139477 prot_P61839 [chloroplast] + 0.00161446 prot_P62095 [chloroplast] + 0.00152104 prot_P62100 [chloroplast] + 0.00138054 prot_P62109 [chloroplast] + 0.00172321 prot_P62113 [chloroplast] -> O2, oxygen [chloroplast] + 4 H+, proton [thylakoidLumen] + 2 Plastoquinol-9 [chloroplast]. photosystem II (EC 1.10.3.9), encoded by ATSah_0_CG10660 and ATSah_0_CG10880 and ATSah_0_CG10990 and ATSah_0_CG11620 and ATSah_0_1G15510 and ATSah_0_1G42560 and ATSah_0_1G60130 and ATSah_0_1G70900 and ATSah_0_2G15380 and ATSah_0_2G30860 and ATSah_0_3G30240 and ATSah_0_3G46130 and ATSah_0_4G29200 and AtCg00070 and AtCg00080 and AtCg00220 and AtCg00270 and AtCg00300 and AtCg00550 and AtCg00560 and AtCg00570 and AtCg00580 and AtCg00690 and AtCg00700.
- 2 H2O, water [chloroplast] + 4 H+, proton [chloroplast] + 4 Photon [chloroplast] + 2 Plastoquinone-9 [chloroplast] + 0.0101535 prot_G00236 [chloroplast] + 0.00851752 prot_G00247 [chloroplast] + 0.0043989 prot_G00294 [chloroplast] + 0.00585607 prot_G00357 [chloroplast] + 0.00411388 prot_G00602 [chloroplast] + 0.00354605 prot_G00645 [chloroplast] + 0.00334461 prot_G00899 [chloroplast] + 0.0105954 prot_G00948 [chloroplast] + 0.00721216 prot_G00996 [chloroplast] + 0.0033811 prot_G01591 [chloroplast] + 0.0266649 prot_G01623 [chloroplast] + 0.0170967 prot_G01637 [chloroplast] + 0.0118793 prot_G01719 [chloroplast] + 0.0144323 prot_P56761 [chloroplast] + 0.00342562 prot_P56779 [chloroplast] + 0.00150243 prot_P56781 [chloroplast] + 0.0025454 prot_P56782 [chloroplast] + 0.00239724 prot_P56790 [chloroplast] + 0.00163125 prot_P60129 [chloroplast] + 0.00139477 prot_P61839 [chloroplast] + 0.00161446 prot_P62095 [chloroplast] + 0.00152104 prot_P62100 [chloroplast] + 0.00138054 prot_P62109 [chloroplast] + 0.00172321 prot_P62113 [chloroplast] -> O2, oxygen [chloroplast] + 4 H+, proton [thylakoidLumen] + 2 Plastoquinol-9 [chloroplast]. photosystem II (EC 1.10.3.9), encoded by ATSah_0_CG10560 and ATSah_0_CG10980 and ATSah_0_CG10990 and ATSah_0_CG11620 and ATSah_0_1G15510 and ATSah_0_1G42560 and ATSah_0_1G60130 and ATSah_0_1G70900 and ATSah_0_2G15380 and ATSah_0_2G30860 and ATSah_0_3G30240 and ATSah_0_3G46130 and ATSah_0_4G29200 and AtCg00070 and AtCg00080 and AtCg00220 and AtCg00270 and AtCg00300 and AtCg00550 and AtCg00560 and AtCg00570 and AtCg00580 and AtCg00690 and AtCg00700.
- 2 H2O, water [chloroplast] + 4 H+, proton [chloroplast] + 4 Photon [chloroplast] + 2 Plastoquinone-9 [chloroplast] + 0.0101535 prot_G00236 [chloroplast] + 0.00851752 prot_G00247 [chloroplast] + 0.0043989 prot_G00294 [chloroplast] + 0.00585607 prot_G00357 [chloroplast] + 0.00411388 prot_G00602 [chloroplast] + 0.00354605 prot_G00645 [chloroplast] + 0.00334461 prot_G00899 [chloroplast] + 0.0105954 prot_G00948 [chloroplast] + 0.00721216 prot_G00996 [chloroplast] + 0.0033811 prot_G01591 [chloroplast] + 0.0170967 prot_G01606 [chloroplast] + 0.0118793 prot_G01693 [chloroplast] + 0.0266649 prot_G01722 [chloroplast] + 0.0144323 prot_P56761 [chloroplast] + 0.00342562 prot_P56779 [chloroplast] + 0.00150243 prot_P56781 [chloroplast] + 0.0025454 prot_P56782 [chloroplast] + 0.00239724 prot_P56790 [chloroplast] + 0.00163125 prot_P60129 [chloroplast] + 0.00139477 prot_P61839 [chloroplast] + 0.00161446 prot_P62095 [chloroplast] + 0.00152104 prot_P62100 [chloroplast] + 0.00138054 prot_P62109 [chloroplast] + 0.00172321 prot_P62113 [chloroplast] -> O2, oxygen [chloroplast] + 4 H+, proton [thylakoidLumen] + 2 Plastoquinol-9 [chloroplast]. photosystem II (EC 1.10.3.9), encoded by ATSah_0_CG10620 and ATSah_0_CG10990 and ATSah_0_CG11090 and ATSah_0_CG11420 and ATSah_0_1G15510 and ATSah_0_1G42560 and ATSah_0_1G60130 and ATSah_0_1G70900 and ATSah_0_2G15380 and ATSah_0_2G30860 and ATSah_0_3G30240 and ATSah_0_3G46130 and ATSah_0_4G29200 and AtCg00070 and AtCg00080 and AtCg00220 and AtCg00270 and AtCg00300 and AtCg00550 and AtCg00560 and AtCg00570 and AtCg00580 and AtCg00690 and AtCg00700.
- 2 H2O, water [chloroplast] + 4 H+, proton [chloroplast] + 4 Photon [chloroplast] + 2 Plastoquinone-9 [chloroplast] + 0.0101535 prot_G00236 [chloroplast] + 0.00851752 prot_G00247 [chloroplast] + 0.0043989 prot_G00294 [chloroplast] + 0.00585607 prot_G00357 [chloroplast] + 0.00411388 prot_G00602 [chloroplast] + 0.00354605 prot_G00645 [chloroplast] + 0.00334461 prot_G00899 [chloroplast] + 0.0105954 prot_G00948 [chloroplast] + 0.00721216 prot_G00996 [chloroplast] + 0.0170967 prot_G01637 [chloroplast] + 0.0033811 prot_G01673 [chloroplast] + 0.0118793 prot_G01693 [chloroplast] + 0.0266649 prot_G01722 [chloroplast] + 0.0144323 prot_P56761 [chloroplast] + 0.00342562 prot_P56779 [chloroplast] + 0.00150243 prot_P56781 [chloroplast] + 0.0025454 prot_P56782 [chloroplast] + 0.00239724 prot_P56790 [chloroplast] + 0.00163125 prot_P60129 [chloroplast] + 0.00139477 prot_P61839 [chloroplast] + 0.00161446 prot_P62095 [chloroplast] + 0.00152104 prot_P62100 [chloroplast] + 0.00138054 prot_P62109 [chloroplast] + 0.00172321 prot_P62113 [chloroplast] -> O2, oxygen [chloroplast] + 4 H+, proton [thylakoidLumen] + 2 Plastoquinol-9 [chloroplast]. photosystem II (EC 1.10.3.9), encoded by ATSah_0_CG10620 and ATSah_0_CG10980 and ATSah_0_CG11100 and ATSah_0_CG11420 and ATSah_0_1G15510 and ATSah_0_1G42560 and ATSah_0_1G60130 and ATSah_0_1G70900 and ATSah_0_2G15380 and ATSah_0_2G30860 and ATSah_0_3G30240 and ATSah_0_3G46130 and ATSah_0_4G29200 and AtCg00070 and AtCg00080 and AtCg00220 and AtCg00270 and AtCg00300 and AtCg00550 and AtCg00560 and AtCg00570 and AtCg00580 and AtCg00690 and AtCg00700.
- 2 H2O, water [chloroplast] + 4 H+, proton [chloroplast] + 4 Photon [chloroplast] + 2 Plastoquinone-9 [chloroplast] + 0.0101535 prot_G00236 [chloroplast] + 0.00851752 prot_G00247 [chloroplast] + 0.0043989 prot_G00294 [chloroplast] + 0.00585607 prot_G00357 [chloroplast] + 0.00411388 prot_G00602 [chloroplast] + 0.00354605 prot_G00645 [chloroplast] + 0.00334461 prot_G00899 [chloroplast] + 0.00721216 prot_G00996 [chloroplast] + 0.0106338 prot_G01424 [chloroplast] + 0.0033811 prot_G01701 [chloroplast] + 0.0170967 prot_G01712 [chloroplast] + 0.0118793 prot_G01719 [chloroplast] + 0.0266649 prot_G01722 [chloroplast] + 0.0144323 prot_P56761 [chloroplast] + 0.00342562 prot_P56779 [chloroplast] + 0.00150243 prot_P56781 [chloroplast] + 0.0025454 prot_P56782 [chloroplast] + 0.00239724 prot_P56790 [chloroplast] + 0.00163125 prot_P60129 [chloroplast] + 0.00139477 prot_P61839 [chloroplast] + 0.00161446 prot_P62095 [chloroplast] + 0.00152104 prot_P62100 [chloroplast] + 0.00138054 prot_P62109 [chloroplast] + 0.00172321 prot_P62113 [chloroplast] -> O2, oxygen [chloroplast] + 4 H+, proton [thylakoidLumen] + 2 Plastoquinol-9 [chloroplast]. photosystem II (EC 1.10.3.9), encoded by ATSah_0_CG10620 and ATSah_0_CG10880 and ATSah_0_CG10890 and ATSah_0_CG11620 and ATSah_0_1G15510 and ATSah_0_1G42560 and ATSah_0_1G60130 and ATSah_0_1G70900 and ATSah_0_2G15380 and ATSah_0_2G30860 and ATSah_0_3G30240 and ATSah_0_4G29200 and ATSah_0_5G64760 and AtCg00070 and AtCg00080 and AtCg00220 and AtCg00270 and AtCg00300 and AtCg00550 and AtCg00560 and AtCg00570 and AtCg00580 and AtCg00690 and AtCg00700.
- 2 H2O, water [chloroplast] + 4 H+, proton [chloroplast] + 4 Photon [chloroplast] + 2 Plastoquinone-9 [chloroplast] + 0.0101535 prot_G00236 [chloroplast] + 0.00851752 prot_G00247 [chloroplast] + 0.0043989 prot_G00294 [chloroplast] + 0.00585607 prot_G00357 [chloroplast] + 0.00411388 prot_G00602 [chloroplast] + 0.00354605 prot_G00645 [chloroplast] + 0.00334461 prot_G00899 [chloroplast] + 0.0105954 prot_G00948 [chloroplast] + 0.00721216 prot_G00996 [chloroplast] + 0.0170967 prot_G01637 [chloroplast] + 0.0033811 prot_G01701 [chloroplast] + 0.0118793 prot_G01719 [chloroplast] + 0.0266649 prot_G01722 [chloroplast] + 0.0144323 prot_P56761 [chloroplast] + 0.00342562 prot_P56779 [chloroplast] + 0.00150243 prot_P56781 [chloroplast] + 0.0025454 prot_P56782 [chloroplast] + 0.00239724 prot_P56790 [chloroplast] + 0.00163125 prot_P60129 [chloroplast] + 0.00139477 prot_P61839 [chloroplast] + 0.00161446 prot_P62095 [chloroplast] + 0.00152104 prot_P62100 [chloroplast] + 0.00138054 prot_P62109 [chloroplast] + 0.00172321 prot_P62113 [chloroplast] -> O2, oxygen [chloroplast] + 4 H+, proton [thylakoidLumen] + 2 Plastoquinol-9 [chloroplast]. photosystem II (EC 1.10.3.9), encoded by ATSah_0_CG10620 and ATSah_0_CG10890 and ATSah_0_CG10980 and ATSah_0_CG11620 and ATSah_0_1G15510 and ATSah_0_1G42560 and ATSah_0_1G60130 and ATSah_0_1G70900 and ATSah_0_2G15380 and ATSah_0_2G30860 and ATSah_0_3G30240 and ATSah_0_3G46130 and ATSah_0_4G29200 and AtCg00070 and AtCg00080 and AtCg00220 and AtCg00270 and AtCg00300 and AtCg00550 and AtCg00560 and AtCg00570 and AtCg00580 and AtCg00690 and AtCg00700.
- 2 H2O, water [chloroplast] + 4 H+, proton [chloroplast] + 4 Photon [chloroplast] + 2 Plastoquinone-9 [chloroplast] + 0.0101535 prot_G00236 [chloroplast] + 0.00851752 prot_G00247 [chloroplast] + 0.0043989 prot_G00294 [chloroplast] + 0.00585607 prot_G00357 [chloroplast] + 0.00411388 prot_G00602 [chloroplast] + 0.00354605 prot_G00645 [chloroplast] + 0.00334461 prot_G00899 [chloroplast] + 0.0105954 prot_G00948 [chloroplast] + 0.00721216 prot_G00996 [chloroplast] + 0.0033811 prot_G01591 [chloroplast] + 0.0170967 prot_G01712 [chloroplast] + 0.0118793 prot_G01719 [chloroplast] + 0.0266649 prot_G01722 [chloroplast] + 0.0144323 prot_P56761 [chloroplast] + 0.00342562 prot_P56779 [chloroplast] + 0.00150243 prot_P56781 [chloroplast] + 0.0025454 prot_P56782 [chloroplast] + 0.00239724 prot_P56790 [chloroplast] + 0.00163125 prot_P60129 [chloroplast] + 0.00139477 prot_P61839 [chloroplast] + 0.00161446 prot_P62095 [chloroplast] + 0.00152104 prot_P62100 [chloroplast] + 0.00138054 prot_P62109 [chloroplast] + 0.00172321 prot_P62113 [chloroplast] -> O2, oxygen [chloroplast] + 4 H+, proton [thylakoidLumen] + 2 Plastoquinol-9 [chloroplast]. photosystem II (EC 1.10.3.9), encoded by ATSah_0_CG10620 and ATSah_0_CG10880 and ATSah_0_CG10990 and ATSah_0_CG11620 and ATSah_0_1G15510 and ATSah_0_1G42560 and ATSah_0_1G60130 and ATSah_0_1G70900 and ATSah_0_2G15380 and ATSah_0_2G30860 and ATSah_0_3G30240 and ATSah_0_3G46130 and ATSah_0_4G29200 and AtCg00070 and AtCg00080 and AtCg00220 and AtCg00270 and AtCg00300 and AtCg00550 and AtCg00560 and AtCg00570 and AtCg00580 and AtCg00690 and AtCg00700.
- 2 H2O, water [chloroplast] + 4 H+, proton [chloroplast] + 4 Photon [chloroplast] + 2 Plastoquinone-9 [chloroplast] + 0.0101535 prot_G00236 [chloroplast] + 0.00851752 prot_G00247 [chloroplast] + 0.0043989 prot_G00294 [chloroplast] + 0.00585607 prot_G00357 [chloroplast] + 0.00411388 prot_G00602 [chloroplast] + 0.00354605 prot_G00645 [chloroplast] + 0.00334461 prot_G00899 [chloroplast] + 0.0105954 prot_G00948 [chloroplast] + 0.00721216 prot_G00996 [chloroplast] + 0.0266649 prot_G01579 [chloroplast] + 0.0170967 prot_G01606 [chloroplast] + 0.0033811 prot_G01673 [chloroplast] + 0.0118793 prot_G01693 [chloroplast] + 0.0144323 prot_P56761 [chloroplast] + 0.00342562 prot_P56779 [chloroplast] + 0.00150243 prot_P56781 [chloroplast] + 0.0025454 prot_P56782 [chloroplast] + 0.00239724 prot_P56790 [chloroplast] + 0.00163125 prot_P60129 [chloroplast] + 0.00139477 prot_P61839 [chloroplast] + 0.00161446 prot_P62095 [chloroplast] + 0.00152104 prot_P62100 [chloroplast] + 0.00138054 prot_P62109 [chloroplast] + 0.00172321 prot_P62113 [chloroplast] -> O2, oxygen [chloroplast] + 4 H+, proton [thylakoidLumen] + 2 Plastoquinol-9 [chloroplast]. photosystem II (EC 1.10.3.9), encoded by ATSah_0_CG10480 and ATSah_0_CG11090 and ATSah_0_CG11100 and ATSah_0_CG11420 and ATSah_0_1G15510 and ATSah_0_1G42560 and ATSah_0_1G60130 and ATSah_0_1G70900 and ATSah_0_2G15380 and ATSah_0_2G30860 and ATSah_0_3G30240 and ATSah_0_3G46130 and ATSah_0_4G29200 and AtCg00070 and AtCg00080 and AtCg00220 and AtCg00270 and AtCg00300 and AtCg00550 and AtCg00560 and AtCg00570 and AtCg00580 and AtCg00690 and AtCg00700.
- 2 H2O, water [chloroplast] + 4 H+, proton [chloroplast] + 4 Photon [chloroplast] + 2 Plastoquinone-9 [chloroplast] + 0.0101535 prot_G00236 [chloroplast] + 0.00851752 prot_G00247 [chloroplast] + 0.0043989 prot_G00294 [chloroplast] + 0.00585607 prot_G00357 [chloroplast] + 0.00411388 prot_G00602 [chloroplast] + 0.00354605 prot_G00645 [chloroplast] + 0.00334461 prot_G00899 [chloroplast] + 0.0105954 prot_G00948 [chloroplast] + 0.00721216 prot_G00996 [chloroplast] + 0.0266649 prot_G01579 [chloroplast] + 0.0170967 prot_G01606 [chloroplast] + 0.0033811 prot_G01701 [chloroplast] + 0.0118793 prot_G01719 [chloroplast] + 0.0144323 prot_P56761 [chloroplast] + 0.00342562 prot_P56779 [chloroplast] + 0.00150243 prot_P56781 [chloroplast] + 0.0025454 prot_P56782 [chloroplast] + 0.00239724 prot_P56790 [chloroplast] + 0.00163125 prot_P60129 [chloroplast] + 0.00139477 prot_P61839 [chloroplast] + 0.00161446 prot_P62095 [chloroplast] + 0.00152104 prot_P62100 [chloroplast] + 0.00138054 prot_P62109 [chloroplast] + 0.00172321 prot_P62113 [chloroplast] -> O2, oxygen [chloroplast] + 4 H+, proton [thylakoidLumen] + 2 Plastoquinol-9 [chloroplast]. photosystem II (EC 1.10.3.9), encoded by ATSah_0_CG10480 and ATSah_0_CG10890 and ATSah_0_CG11090 and ATSah_0_CG11620 and ATSah_0_1G15510 and ATSah_0_1G42560 and ATSah_0_1G60130 and ATSah_0_1G70900 and ATSah_0_2G15380 and ATSah_0_2G30860 and ATSah_0_3G30240 and ATSah_0_3G46130 and ATSah_0_4G29200 and AtCg00070 and AtCg00080 and AtCg00220 and AtCg00270 and AtCg00300 and AtCg00550 and AtCg00560 and AtCg00570 and AtCg00580 and AtCg00690 and AtCg00700.
- 2 H2O, water [chloroplast] + 4 H+, proton [chloroplast] + 4 Photon [chloroplast] + 2 Plastoquinone-9 [chloroplast] + 0.0101535 prot_G00236 [chloroplast] + 0.00851752 prot_G00247 [chloroplast] + 0.0043989 prot_G00294 [chloroplast] + 0.00585607 prot_G00357 [chloroplast] + 0.00411388 prot_G00602 [chloroplast] + 0.00354605 prot_G00645 [chloroplast] + 0.00334461 prot_G00899 [chloroplast] + 0.0105954 prot_G00948 [chloroplast] + 0.00721216 prot_G00996 [chloroplast] + 0.0266649 prot_G01579 [chloroplast] + 0.0033811 prot_G01673 [chloroplast] + 0.0170967 prot_G01712 [chloroplast] + 0.0118793 prot_G01719 [chloroplast] + 0.0144323 prot_P56761 [chloroplast] + 0.00342562 prot_P56779 [chloroplast] + 0.00150243 prot_P56781 [chloroplast] + 0.0025454 prot_P56782 [chloroplast] + 0.00239724 prot_P56790 [chloroplast] + 0.00163125 prot_P60129 [chloroplast] + 0.00139477 prot_P61839 [chloroplast] + 0.00161446 prot_P62095 [chloroplast] + 0.00152104 prot_P62100 [chloroplast] + 0.00138054 prot_P62109 [chloroplast] + 0.00172321 prot_P62113 [chloroplast] -> O2, oxygen [chloroplast] + 4 H+, proton [thylakoidLumen] + 2 Plastoquinol-9 [chloroplast]. photosystem II (EC 1.10.3.9), encoded by ATSah_0_CG10480 and ATSah_0_CG10880 and ATSah_0_CG11100 and ATSah_0_CG11620 and ATSah_0_1G15510 and ATSah_0_1G42560 and ATSah_0_1G60130 and ATSah_0_1G70900 and ATSah_0_2G15380 and ATSah_0_2G30860 and ATSah_0_3G30240 and ATSah_0_3G46130 and ATSah_0_4G29200 and AtCg00070 and AtCg00080 and AtCg00220 and AtCg00270 and AtCg00300 and AtCg00550 and AtCg00560 and AtCg00570 and AtCg00580 and AtCg00690 and AtCg00700.
- 2 H2O, water [chloroplast] + 4 H+, proton [chloroplast] + 4 Photon [chloroplast] + 2 Plastoquinone-9 [chloroplast] + 0.0101535 prot_G00236 [chloroplast] + 0.00851752 prot_G00247 [chloroplast] + 0.0043989 prot_G00294 [chloroplast] + 0.00585607 prot_G00357 [chloroplast] + 0.00411388 prot_G00602 [chloroplast] + 0.00354605 prot_G00645 [chloroplast] + 0.00334461 prot_G00899 [chloroplast] + 0.0105954 prot_G00948 [chloroplast] + 0.00721216 prot_G00996 [chloroplast] + 0.0266649 prot_G01579 [chloroplast] + 0.0033811 prot_G01591 [chloroplast] + 0.0170967 prot_G01637 [chloroplast] + 0.0118793 prot_G01719 [chloroplast] + 0.0144323 prot_P56761 [chloroplast] + 0.00342562 prot_P56779 [chloroplast] + 0.00150243 prot_P56781 [chloroplast] + 0.0025454 prot_P56782 [chloroplast] + 0.00239724 prot_P56790 [chloroplast] + 0.00163125 prot_P60129 [chloroplast] + 0.00139477 prot_P61839 [chloroplast] + 0.00161446 prot_P62095 [chloroplast] + 0.00152104 prot_P62100 [chloroplast] + 0.00138054 prot_P62109 [chloroplast] + 0.00172321 prot_P62113 [chloroplast] -> O2, oxygen [chloroplast] + 4 H+, proton [thylakoidLumen] + 2 Plastoquinol-9 [chloroplast]. photosystem II (EC 1.10.3.9), encoded by ATSah_0_CG10480 and ATSah_0_CG10980 and ATSah_0_CG10990 and ATSah_0_CG11620 and ATSah_0_1G15510 and ATSah_0_1G42560 and ATSah_0_1G60130 and ATSah_0_1G70900 and ATSah_0_2G15380 and ATSah_0_2G30860 and ATSah_0_3G30240 and ATSah_0_3G46130 and ATSah_0_4G29200 and AtCg00070 and AtCg00080 and AtCg00220 and AtCg00270 and AtCg00300 and AtCg00550 and AtCg00560 and AtCg00570 and AtCg00580 and AtCg00690 and AtCg00700.
- 2 H2O, water [chloroplast] + 4 H+, proton [chloroplast] + 4 Photon [chloroplast] + 2 Plastoquinone-9 [chloroplast] + 0.0101535 prot_G00236 [chloroplast] + 0.00851752 prot_G00247 [chloroplast] + 0.0043989 prot_G00294 [chloroplast] + 0.00585607 prot_G00357 [chloroplast] + 0.00411388 prot_G00602 [chloroplast] + 0.00354605 prot_G00645 [chloroplast] + 0.00334461 prot_G00899 [chloroplast] + 0.0105954 prot_G00948 [chloroplast] + 0.00721216 prot_G00996 [chloroplast] + 0.0170967 prot_G01606 [chloroplast] + 0.0118793 prot_G01693 [chloroplast] + 0.0033811 prot_G01701 [chloroplast] + 0.0266649 prot_G01737 [chloroplast] + 0.0144323 prot_P56761 [chloroplast] + 0.00342562 prot_P56779 [chloroplast] + 0.00150243 prot_P56781 [chloroplast] + 0.0025454 prot_P56782 [chloroplast] + 0.00239724 prot_P56790 [chloroplast] + 0.00163125 prot_P60129 [chloroplast] + 0.00139477 prot_P61839 [chloroplast] + 0.00161446 prot_P62095 [chloroplast] + 0.00152104 prot_P62100 [chloroplast] + 0.00138054 prot_P62109 [chloroplast] + 0.00172321 prot_P62113 [chloroplast] -> O2, oxygen [chloroplast] + 4 H+, proton [thylakoidLumen] + 2 Plastoquinol-9 [chloroplast]. photosystem II (EC 1.10.3.9), encoded by ATSah_0_CG10660 and ATSah_0_CG10890 and ATSah_0_CG11090 and ATSah_0_CG11420 and ATSah_0_1G15510 and ATSah_0_1G42560 and ATSah_0_1G60130 and ATSah_0_1G70900 and ATSah_0_2G15380 and ATSah_0_2G30860 and ATSah_0_3G30240 and ATSah_0_3G46130 and ATSah_0_4G29200 and AtCg00070 and AtCg00080 and AtCg00220 and AtCg00270 and AtCg00300 and AtCg00550 and AtCg00560 and AtCg00570 and AtCg00580 and AtCg00690 and AtCg00700.
- 2 H2O, water [chloroplast] + 4 H+, proton [chloroplast] + 4 Photon [chloroplast] + 2 Plastoquinone-9 [chloroplast] + 0.0101535 prot_G00236 [chloroplast] + 0.00851752 prot_G00247 [chloroplast] + 0.0043989 prot_G00294 [chloroplast] + 0.00585607 prot_G00357 [chloroplast] + 0.00411388 prot_G00602 [chloroplast] + 0.00354605 prot_G00645 [chloroplast] + 0.00334461 prot_G00899 [chloroplast] + 0.0105954 prot_G00948 [chloroplast] + 0.00721216 prot_G00996 [chloroplast] + 0.0033811 prot_G01673 [chloroplast] + 0.0118793 prot_G01693 [chloroplast] + 0.0170967 prot_G01712 [chloroplast] + 0.0266649 prot_G01737 [chloroplast] + 0.0144323 prot_P56761 [chloroplast] + 0.00342562 prot_P56779 [chloroplast] + 0.00150243 prot_P56781 [chloroplast] + 0.0025454 prot_P56782 [chloroplast] + 0.00239724 prot_P56790 [chloroplast] + 0.00163125 prot_P60129 [chloroplast] + 0.00139477 prot_P61839 [chloroplast] + 0.00161446 prot_P62095 [chloroplast] + 0.00152104 prot_P62100 [chloroplast] + 0.00138054 prot_P62109 [chloroplast] + 0.00172321 prot_P62113 [chloroplast] -> O2, oxygen [chloroplast] + 4 H+, proton [thylakoidLumen] + 2 Plastoquinol-9 [chloroplast]. photosystem II (EC 1.10.3.9), encoded by ATSah_0_CG10660 and ATSah_0_CG10880 and ATSah_0_CG11100 and ATSah_0_CG11420 and ATSah_0_1G15510 and ATSah_0_1G42560 and ATSah_0_1G60130 and ATSah_0_1G70900 and ATSah_0_2G15380 and ATSah_0_2G30860 and ATSah_0_3G30240 and ATSah_0_3G46130 and ATSah_0_4G29200 and AtCg00070 and AtCg00080 and AtCg00220 and AtCg00270 and AtCg00300 and AtCg00550 and AtCg00560 and AtCg00570 and AtCg00580 and AtCg00690 and AtCg00700.
- 2 H2O, water [chloroplast] + 4 H+, proton [chloroplast] + 4 Photon [chloroplast] + 2 Plastoquinone-9 [chloroplast] + 0.0101535 prot_G00236 [chloroplast] + 0.00851752 prot_G00247 [chloroplast] + 0.0043989 prot_G00294 [chloroplast] + 0.00585607 prot_G00357 [chloroplast] + 0.00411388 prot_G00602 [chloroplast] + 0.00354605 prot_G00645 [chloroplast] + 0.00334461 prot_G00899 [chloroplast] + 0.0105954 prot_G00948 [chloroplast] + 0.00721216 prot_G00996 [chloroplast] + 0.0033811 prot_G01591 [chloroplast] + 0.0170967 prot_G01606 [chloroplast] + 0.0266649 prot_G01623 [chloroplast] + 0.0118793 prot_G01693 [chloroplast] + 0.0144323 prot_P56761 [chloroplast] + 0.00342562 prot_P56779 [chloroplast] + 0.00150243 prot_P56781 [chloroplast] + 0.0025454 prot_P56782 [chloroplast] + 0.00239724 prot_P56790 [chloroplast] + 0.00163125 prot_P60129 [chloroplast] + 0.00139477 prot_P61839 [chloroplast] + 0.00161446 prot_P62095 [chloroplast] + 0.00152104 prot_P62100 [chloroplast] + 0.00138054 prot_P62109 [chloroplast] + 0.00172321 prot_P62113 [chloroplast] -> O2, oxygen [chloroplast] + 4 H+, proton [thylakoidLumen] + 2 Plastoquinol-9 [chloroplast]. photosystem II (EC 1.10.3.9), encoded by ATSah_0_CG10560 and ATSah_0_CG10990 and ATSah_0_CG11090 and ATSah_0_CG11420 and ATSah_0_1G15510 and ATSah_0_1G42560 and ATSah_0_1G60130 and ATSah_0_1G70900 and ATSah_0_2G15380 and ATSah_0_2G30860 and ATSah_0_3G30240 and ATSah_0_3G46130 and ATSah_0_4G29200 and AtCg00070 and AtCg00080 and AtCg00220 and AtCg00270 and AtCg00300 and AtCg00550 and AtCg00560 and AtCg00570 and AtCg00580 and AtCg00690 and AtCg00700.